Pathway: Exopolysaccharide biosynthesis - Aggregatibacter actinomycetemcomitans 624
KEGG pathway aact00543
Organism: Aggregatibacter actinomycetemcomitans 624 (Prokaryotes > Bacteria > other Gammaproteobacteria > Aggregatibacter)
Derived from the reference map by orthology, which does not show that the pathway is active here.
Class: Metabolism > Glycan biosynthesis and metabolism

## Genes
ACT75_01470: UDP-phosphate N-acetylglucosaminyl 1-phosphate transferase [K02851; EC 2.7.8.33, 2.7.8.35]
ACT75_07525: poly-beta-1,6 N-acetyl-D-glucosamine synthase [K11936; EC 2.4.1.-]
ACT75_06030: serine acetyltransferase [K00640; EC 2.3.1.30]
